Pyrimidine metabolism in an organism or community that the file does not name
Subsystem of album_for_community (mishakula-group/Dechloromonas_agitata_GSM), a genome-scale metabolic model of an organism or community that the file does not name. It holds 34 reactions and 32 genes.
The model file names no subsystems; reactions are grouped by the subsystem or pathway that their identifiers have in BiGG, VMH, KEGG or MetaCyc, so a group may be only a fragment of its pathway.

1. Orotidine-5'-phosphate:pyrophosphate phosphoribosyltransferase (rxn01362_c), EC 2.4.2.10
   PRPP-c + Orotate-c => PPi-e + H-e + Orotidylic-acid-c  (cytosol)
   Genes: Malb_2659 or Malb_3884

2. ATP:CMP phosphotransferase (rxn00364_c), EC 2.7.4.14, 2.7.4.25
   H-e + ATP-c + CMP-c => ADP-c + CDP-c  (cytosol)
   Genes: Malb_4158 or Malb_2086

3. UTP:ammonia ligase(ADP-forming) (rxn00410_c), EC 6.3.4.2
   ATP-c + NH3-e + UTP-c <=> 2 H-e + ADP-c + Phosphate-e + CTP-c  (cytosol)
   Genes: Malb_4066 or Malb_2655

4. CTP aminohydrolase (rxn00407_c), EC 3.5.4.13
   H-e + H2O-e + CTP-c => NH3-e + UTP-c  (cytosol)
   Genes: Malb_1223

5. UTP:ammonia ligase(ADP-forming) (rxn00412_c), EC 6.3.4.2
   ATP-c + H2O-e + L-Glutamine-c + UTP-c => 2 H-e + ADP-c + Phosphate-e + L-Glutamate-c + CTP-c  (cytosol)
   Genes: Malb_4066 or Malb_2655

6. ATP:CMP phosphotransferase (rxn01219_c), EC 2.7.4.14, 2.7.4.25
   H-e + ATP-c + dCMP-c => ADP-c + dCDP-c  (cytosol)
   Genes: Malb_2086 or Malb_4158

7. ATP:nucleoside-diphosphate phosphatransferase (rxn01673_c), EC 2.7.4.6
   ATP-c + dCDP-c => ADP-c + dCTP-c  (cytosol)
   Genes: Malb_380

8. dCTP aminohydrolase (rxn01672_c), EC 3.5.4.13
   H-e + H2O-e + dCTP-c => NH3-e + dUTP-c  (cytosol)
   Genes: Malb_1223

9. dUTP nucleotidohydrolase (rxn01519_c), EC 3.6.1.19, 3.6.1.23
   H2O-e + dUTP-c => PPi-e + 2 H-e + dUMP-c  (cytosol)
   Genes: Malb_74 or Malb_2290

10. 5'-nucleotidase (dUMP) (rxn01521_c), EC 3.1.3.5
   H2O-e + dUMP-c => Phosphate-e + Deoxyuridine-c  (cytosol)
   Genes: Malb_1176 or Malb_1639

11. Thymidine:orthophosphate deoxyribosyltransferase (rxn01146_c), EC 2.4.2.2, 2.4.2.4
   Phosphate-e + Thymidine-c <=> Thymine-c + deoxyribose-1-phosphate-c  (cytosol)
   Genes: Malb_1942

12. 5,10-Methylenetetrahydrofolate:dUMP C-methyltransferase (rxn01520_c), EC 2.1.1.45
   5-10-Methylenetetrahydrofolate-c + dUMP-c => dTMP-c + Dihydrofolate-c  (cytosol)
   Genes: Malb_278

13. Thymidylate 5'-phosphohydrolase (rxn01145_c), EC 3.1.3.35, 3.1.3.5
   H2O-e + dTMP-c => Phosphate-e + Thymidine-c  (cytosol)
   Genes: Malb_1176

14. ATP:dTMP phosphotransferase (rxn01513_c), EC 2.7.4.12, 2.7.4.13, 2.7.4.9
   H-e + ATP-c + dTMP-c => ADP-c + dTDP-c  (cytosol)
   Genes: Malb_2989

15. ATP:nucleoside-diphosphate phosphatransferase (rxn01512_c), EC 2.7.4.6
   ATP-c + dTDP-c => ADP-c + TTP-c  (cytosol)
   Genes: Malb_380

16. Orotidine-5'-phosphate carboxy-lyase (rxn00710_c), EC 4.1.1.23
   H-e + Orotidylic-acid-c => CO2-e + UMP-c  (cytosol)
   Genes: Malb_3669

17. Uridine 5'-monophosphate phosphohydrolase (rxn00708_c), EC 3.1.3.5
   H2O-e + UMP-c => Phosphate-e + Uridine-c  (cytosol)
   Genes: Malb_1176

18. ATP:nucleoside-phosphate phosphotransferase (rxn00119_c), EC 2.7.4.14, 2.7.4.22, 2.7.4.4
   H-e + ATP-c + UMP-c => ADP-c + UDP-c  (cytosol)
   Genes: Malb_1613

19. 2'-Deoxyuridine 5'-diphosphate:oxidized-thioredoxin (rxn06075_c), EC 1.17.4.1
   UDP-c + trdrd-c => H2O-e + trdox-c + dUDP-c  (cytosol)
   Genes: Malb_163 or Malb_785

20. ATP:nucleoside-diphosphate phosphatransferase (rxn01678_c), EC 2.7.4.6
   ATP-c + dUDP-c => ADP-c + dUTP-c  (cytosol)
   Genes: Malb_380

21. 2'-Deoxycytidine 5'-monophosphate phosphohydrolase (rxn01218_c), EC 3.1.3.-, 3.1.3.5
   H2O-e + dCMP-c => Phosphate-e + Deoxycytidine-c  (cytosol)
   Genes: Malb_1176

22. Cytosine aminohydrolase (rxn00717_c), EC 3.5.4.1
   H-e + H2O-e + Cytosine-c => NH3-e + Uracil-c  (cytosol)
   Genes: Malb_3358

23. Uracil hydro-lyase (adding D-ribose 5-phosphate) (rxn00776_c), EC 3.2.-.-, 4.2.1.70
   Uracil-c + ribose-5-phosphate-c => H2O-e + Pseudouridine-5-phosphate-c  (cytosol)
   Genes: (Malb_3350 and Malb_620) or (Malb_1866 and Malb_3194 and Malb_3648)

24. (S)-Dihydroorotate amidohydrolase (rxn01465_c), EC 3.5.2.3
   H2O-e + Dihydroorotate-c <=> H-e + N-Carbamoyl-L-aspartate-c  (cytosol)
   Genes: Malb_3396 or Malb_230

25. ITP:cytidine 5'-phosphotransferase (rxn00707_c), EC 2.7.1.48
   ITP-c + Cytidine-c <=> H-e + CMP-c + IDP-c  (cytosol)
   Genes: Malb_4158 or Malb_2086

26. Cytidine-5'-monophosphate phosphohydrolase (rxn00363_c), EC 3.1.3.5, 3.1.3.91
   H2O-e + CMP-c => Phosphate-e + Cytidine-c  (cytosol)
   Genes: Malb_1176

27. 5-Methylcytosine aminohydrolase (rxn01025_c), EC 3.5.4.1
   H-e + H2O-e + 5-Methylcytosine-c => NH3-e + Thymine-c  (cytosol)
   Genes: Malb_3358

28. TRDR (rxn05289_c), EC 1.6.4.5, 1.8.1.9
   H-e + NADPH-c + trdox-c <=> NADP-c + trdrd-c  (cytosol)
   Genes: Malb_1329

29. 2'-Deoxycytidine diphosphate:oxidized-thioredoxin 2'-oxidoreductase (rxn06076_c), EC 1.17.4.1
   CDP-c + trdrd-c => H2O-e + dCDP-c + trdox-c  (cytosol)
   Genes: Malb_163 or Malb_785

30. Carbon-dioxide:L-glutamine amido-ligase (ADP-forming, (rxn00414_c), EC 6.3.5.5
   2 ATP-c + H2O-e + H2CO3-c + L-Glutamine-c => 2 H-e + 2 ADP-c + Phosphate-e + L-Glutamate-c + Carbamoylphosphate-c  (cytosol)
   Genes: Malb_1623 and Malb_1734

31. Carbamoyl-phosphate:L-aspartate carbamoyltransferase (rxn01018_c), EC 2.1.3.2
   L-Aspartate-c + Carbamoylphosphate-c => H-e + Phosphate-e + N-Carbamoyl-L-aspartate-c  (cytosol)
   Genes: Malb_328

32. UMP:pyrophosphate phosphoribosyltransferase (rxn00711_c), EC 2.4.2.9
   PRPP-c + Uracil-c => PPi-e + H-e + UMP-c  (cytosol)
   Genes: Malb_982 and Malb_982

33. ATP:nucleoside-diphosphate phosphatransferase (rxn00117_c), EC 2.7.4.6
   ATP-c + UDP-c => ADP-c + UTP-c  (cytosol)
   Genes: Malb_380

34. ATP:nucleoside-diphosphate phosphatransferase (rxn00409_c), EC 2.7.4.6
   ATP-c + CDP-c => ADP-c + CTP-c  (cytosol)
   Genes: Malb_380

Genes: Malb_4158, Malb_2086, Malb_380, Malb_1176, Malb_3669, Malb_3358, Malb_2659, Malb_3884, Malb_3396, Malb_230, Malb_1942, Malb_3350, Malb_620, Malb_1866, Malb_3194, Malb_3648, Malb_982, Malb_4066, Malb_2655, Malb_328, Malb_1223, Malb_1623, Malb_1734, Malb_163, Malb_785, Malb_1639, Malb_1613, Malb_74, Malb_2290, Malb_2989, Malb_1329, Malb_278